Model Exported from COBRA Toolbox (duartetorreserick/Genome-scale_metabolic_reconstruction), a genome-scale metabolic model of an organism or community that the file does not name: subsystems with one or two reactions (part 1 of 2)
The model file names no subsystems; reactions are grouped by the subsystem or pathway that their identifiers have in BiGG, VMH, KEGG or MetaCyc, so a group may be only a fragment of its pathway.

phospholipases
1. Phosphatidylcholine cholinephosphohydrolase, EC 3.1.4.3
   a phosphatidylcholine + H2O -> H+ + a 1,2-diacyl-sn-glycerol + phosphocholine  (cytosol)
   Genes: G_PHVUL.010G033400 or G_PHVUL.L001661 or G_PHVUL.009G165500 or G_PHVUL.006G066522 or G_PHVUL.006G066600 or G_PHVUL.006G014100 or G_PHVUL.006G079000

GDP-L-galactose biosynthesis
1. rxn07487
   GDP-alpha-D-mannose <-> GDP-beta-L-gulose  (cytosol)
   Genes: G_PHVUL.007G187300 or G_PHVUL.006G101600
2. GDPmannose 3,5-epimerase, EC 5.1.3.18
   GDP-alpha-D-mannose <-> GDP-beta-L-galactose  (cytosol)
   Genes: G_PHVUL.006G101600 or G_PHVUL.007G187300

superpathway of tetrahydrofolate biosynthesis and salvage
1. 10-Formyltetrahydrofolate:5'-phosphoribosylglycinamide, EC 2.1.2.2
   N1-(5-phospho-beta-D-ribosyl)glycinamide + an N10-formyltetrahydrofolate -> H+ + N2-formyl-N1-(5-phospho-beta-D-ribosyl)glycinamide + a tetrahydrofolate  (cytosol)
   Genes: G_PHVUL.001G115300 or G_PHVUL.002G266400

acetoacetate degradation (to acetyl CoA)
1. Acetyl-CoA:acetyl-CoA C-acetyltransferase, EC 2.3.1.16, 2.3.1.9
   2 acetyl-CoA <-> acetoacetyl-CoA + coenzyme A  (cytosol)
   Genes: G_PHVUL.008G161300 or G_PHVUL.008G288400 or G_PHVUL.003G087600

Phenylpropanoid biosynthesis
1. 2.4.1.111-RXN
   coniferyl alcohol + UDP-alpha-D-glucose -> H+ + coniferin + UDP  (cytosol)
   Genes: G_PHVUL.003G097400 or G_PHVUL.003G046900 or G_PHVUL.003G097200 or G_PHVUL.003G047000 or G_PHVUL.008G131100 or G_PHVUL.008G130100 or G_PHVUL.002G093300 or G_PHVUL.002G093400 or G_PHVUL.002G094950 or G_PHVUL.002G054100
2. cinnamaldehyde:NADP+ oxidoreductase (CoA-cinnamoylating), EC 1.2.1.44
   H+ + NADPH + cinnamoyl-CoA -> coenzyme A + NADP+ + cinnamaldehyde  (cytosol)
   Genes: G_PHVUL.010G160700 or G_PHVUL.010G159000 or G_PHVUL.005G182100 or G_PHVUL.008G257700 or G_PHVUL.008G257800 or G_PHVUL.008G257900 or G_PHVUL.008G258000 or G_PHVUL.004G012500

(aminomethyl)phosphonate degradation
1. Pyrophosphate phosphohydrolase, EC 3.6.1.1
   H2O + diphosphate -> H+ + 2 phosphate  (cytosol)
   Genes: G_PHVUL.010G140900 or G_PHVUL.010G141200 or G_PHVUL.010G164900 or G_PHVUL.010G140700 or G_PHVUL.010G140800 or G_PHVUL.010G141050 or G_PHVUL.010G120800 or G_PHVUL.003G171500 or G_PHVUL.003G205800 or G_PHVUL.009G259900 or G_PHVUL.005G160800 or G_PHVUL.005G160900 or G_PHVUL.011G003300 or G_PHVUL.004G032300 or G_PHVUL.007G158400 or G_PHVUL.001G059800 or G_PHVUL.001G170300 or G_PHVUL.006G198500 or G_PHVUL.002G032700 or G_PHVUL.002G304600

sorbitol biosynthesis II
1. 1.1.99.28-RXN
   D-glucopyranose + keto-D-fructose <-> D-glucono-1,5-lactone + D-sorbitol  (cytosol)
   Genes: G_PHVUL.005G150400

Tryptophan metabolism
1. 2-KETO-ADIPATE-DEHYDROG-RXN, EC 1.2.1.-
   coenzyme A + NAD+ + 2-oxoadipate -> NADH + glutaryl-CoA + CO2  (cytosol)

reductive TCA cycle I
1. ATP:citrate oxaloacetate-lyase ((pro-3S)-CH2COO- ->acetyl-CoA), EC 2.3.3.8
   ATP + coenzyme A + citrate -> ADP + phosphate + acetyl-CoA + oxaloacetate  (cytosol)
   Genes: G_PHVUL.003G114300 or G_PHVUL.005G043500 or G_PHVUL.001G222900 or G_PHVUL.006G118100 or G_PHVUL.002G064600
2. Succinate:CoA ligase (ADP-forming), EC 6.2.1.5
   ATP + coenzyme A + succinate <-> ADP + phosphate + succinyl-CoA  (cytosol)
   Genes: G_PHVUL.004G139300 or G_PHVUL.007G190800

superpathway of glycosphingolipids biosynthesis
1. UDPglucose:N-acylsphingosine D-glucosyltransferase, EC 2.4.1.80
   UDP-alpha-D-glucose + a sphingosine ceramide -> H+ + UDP + a beta-D-glucosyl-N-acylsphingosine  (cytosol)
   Genes: G_PHVUL.002G308700 or G_PHVUL.004G176200

stearate biosynthesis I (animals and fungi)
1. fatty-acid-CoA thioesterase (octadecanoate), EC 3.1.2.2
   H2O + stearoyl-CoA -> H+ + coenzyme A + stearate  (cytosol)
   Genes: G_PHVUL.008G050200 or G_PHVUL.008G065700 or G_PHVUL.008G073300 or G_PHVUL.008G263600 or G_PHVUL.009G160000 or G_PHVUL.003G058900 or G_PHVUL.010G148100 or G_PHVUL.010G093700 or G_PHVUL.010G098200
2. rxn07575, EC 1.3.1.-
   NADP+ + stearoyl-CoA <-> H+ + NADPH + (2E)-octadec-2-enoyl-CoA  (cytosol)
   Genes: G_PHVUL.008G208700

Arginine and proline metabolism
1. Carbamoyl-phosphate:L-ornithine carbamoyltransferase, EC 2.1.3.3
   H+ + phosphate + L-citrulline -> L-ornithine + carbamoyl phosphate  (cytosol)
2. L-Ornithine:2-oxo-acid aminotransferase, EC 2.6.1.13
   2-oxoglutarate + L-ornithine <-> L-glutamate + L-glutamate-5-semialdehyde  (cytosol)
   Genes: G_PHVUL.002G180400

nucleoside and nucleotide degradation (archaea)
1. ATP:cytidine 5'-phosphotransferase, EC 2.7.1.213
   ATP + cytidine -> H+ + ADP + CMP  (cytosol)

thiamine salvage IV (yeast)
1. Thiamin hydrolase, EC 3.5.99.2
   H2O + thiamine -> H+ + 4-amino-2-methyl-5-pyrimidinemethanol + 5-(2-hydroxyethyl)-4-methylthiazole  (cytosol)
   Genes: G_PHVUL.003G113400 or G_PHVUL.008G137801

D-galactose degradation I (Leloir pathway)
1. UDPglucose:alpha-D-galactose-1-phosphate uridylyltransferase, EC 2.7.7.12
   UDP-alpha-D-glucose + alpha-D-galactose 1-phosphate -> alpha-D-glucopyranose 1-phosphate + UDP-alpha-D-galactose  (cytosol)

2-oxoglutarate decarboxylation to succinyl-CoA
1. dihydrolipoamide S-succinyltransferase, EC 2.3.1.61
   coenzyme A + a [2-oxoglutarate dehydrogenase E2 protein] N6-S-succinyldihydrolipoyl-L-lysine -> a [2-oxoglutarate dehydrogenase E2 protein] N6-dihydrolipoyl-L-lysine + succinyl-CoA  (cytosol)
   Genes: G_PHVUL.008G269300
2. RXN-7716, EC 1.8.1.4
   NAD+ + a [2-oxoglutarate dehydrogenase E2 protein] N6-dihydrolipoyl-L-lysine -> H+ + NADH + a [2-oxoglutarate dehydrogenase E2 protein] N6-lipoyl-L-lysine  (cytosol)
   Genes: G_PHVUL.009G254900 or G_PHVUL.003G112300 or G_PHVUL.003G118800

phosphatidate metabolism, as a signaling molecule
1. RXN-13336, EC 2.7.4.-
   ATP + a phosphatidate -> ADP + a 1,2-diacyl-sn-glycerol 3-diphosphate  (cytosol)
2. 1,2-diacyl-sn-glycerol 3-phosphate phosphohydrolase, EC 3.1.3.81
   H2O + a 1,2-diacyl-sn-glycerol 3-diphosphate -> H+ + phosphate + a phosphatidate  (cytosol)
   Genes: G_PHVUL.003G031400 or G_PHVUL.007G032600 or G_PHVUL.007G032700 or G_PHVUL.006G072700

Methane metabolism
1. 6PFRUCTPHOS-RXN, EC 2.7.1.11
   ATP + beta-D-fructofuranose 6-phosphate -> H+ + ADP + beta-D-fructose 1,6-bisphosphate  (cytosol)
   Genes: G_PHVUL.010G143900 or G_PHVUL.003G289600 or G_PHVUL.003G088700 or G_PHVUL.009G112450 or G_PHVUL.005G165100 or G_PHVUL.011G134700 or G_PHVUL.011G018700 or G_PHVUL.004G173900 or G_PHVUL.007G136000 or G_PHVUL.002G148700 or G_PHVUL.002G306800

benzoate biosynthesis I (CoA-dependent, beta-oxidative)
1. RXN-2005
   H2O + benzoyl-CoA -> H+ + coenzyme A + benzoate  (cytosol)
2. RXN-11272
   H2O + benzylbenzoate -> H+ + benzoate + benzyl alcohol  (cytosol)
   Genes: G_PHVUL.002G274500 or G_PHVUL.002G047500 or G_PHVUL.001G146300 or G_PHVUL.001G075000 or G_PHVUL.001G020501 or G_PHVUL.001G188600 or G_PHVUL.001G198900 or G_PHVUL.001G051600 or G_PHVUL.007G183400 or G_PHVUL.007G054200 or G_PHVUL.007G264900 or G_PHVUL.007G167600 or G_PHVUL.007G064700 or G_PHVUL.007G064600 or G_PHVUL.007G103700 or G_PHVUL.007G054300 or G_PHVUL.007G025700 or G_PHVUL.007G054400 or G_PHVUL.004G074400 or G_PHVUL.004G020000 or G_PHVUL.004G123800 or G_PHVUL.004G123700 or G_PHVUL.004G133100 or G_PHVUL.004G133000 or G_PHVUL.004G123900 or G_PHVUL.004G057500 or G_PHVUL.004G132800 or G_PHVUL.004G074300 or G_PHVUL.004G073600 or G_PHVUL.008G186600 or G_PHVUL.008G004600 or G_PHVUL.008G149400 or G_PHVUL.011G197000 or G_PHVUL.011G100900 or G_PHVUL.011G100800 or G_PHVUL.005G016400 or G_PHVUL.009G063600 or G_PHVUL.009G183100 or G_PHVUL.009G042400 or G_PHVUL.009G262300 or G_PHVUL.009G183000 or G_PHVUL.009G223500 or G_PHVUL.009G154000 or G_PHVUL.003G295000 or G_PHVUL.003G208000 or G_PHVUL.003G295300 or G_PHVUL.003G295200 or G_PHVUL.003G295100 or G_PHVUL.010G021001 or G_PHVUL.010G086500 or G_PHVUL.010G086400 or G_PHVUL.010G124800

3-phosphoinositide biosynthesis
1. RXN-10938, EC 3.1.3.-
   H2O + 1-phosphatidyl-1D-myo-inositol 3,5-bisphosphate -> phosphate + a 1-phosphatidyl-1D-myo-inositol 3-phosphate  (cytosol)
   Genes: G_PHVUL.010G125000 or G_PHVUL.003G127200 or G_PHVUL.003G059900 or G_PHVUL.009G223600 or G_PHVUL.011G001200 or G_PHVUL.001G017200

Vitamin B6 metabolism
1. 3.1.3.74-RXN
   H2O + pyridoxal 5'-phosphate -> phosphate + pyridoxal  (cytosol)
   Genes: G_PHVUL.010G011200 or G_PHVUL.010G014800 or G_PHVUL.011G062900 or G_PHVUL.008G119500 or G_PHVUL.007G056000 or G_PHVUL.007G208000 or G_PHVUL.001G219300 or G_PHVUL.L007043

indole-3-acetate activation I
1. IAA-Ala conjugate hydrolase, EC 3.5.1.-
   H2O + (indol-3-yl)acetyl-L-alanine -> (indol-3-yl)acetate + L-alanine  (cytosol)
   Genes: G_PHVUL.009G127200
2. IAA-Leu conjugate hydrolase, EC 3.5.1.-
   H2O + (indol-3-yl)acetyl-L-leucine -> (indol-3-yl)acetate + L-leucine  (cytosol)
   Genes: G_PHVUL.009G038900

GABA shunt
1. L-Glutamate 1-carboxy-lyase, EC 4.1.1.15
   H+ + L-glutamate -> CO2 + 4-aminobutanoate  (cytosol)
   Genes: G_PHVUL.008G239700 or G_PHVUL.004G144400 or G_PHVUL.004G144500 or G_PHVUL.006G087600 or G_PHVUL.002G185800 or G_PHVUL.002G185900 or G_PHVUL.002G186000

D-galactose detoxification
1. ATP:D-galactose 1-phosphotransferase, EC 2.7.1.6
   ATP + alpha-D-galactopyranose -> H+ + ADP + alpha-D-galactose 1-phosphate  (cytosol)
   Genes: G_PHVUL.010G104600 or G_PHVUL.003G116700
2. UTP:alpha-D-hexose-1-phosphate uridylyltransferase, EC 2.7.7.10, 2.7.7.64
   H+ + alpha-D-galactose 1-phosphate + UTP -> diphosphate + UDP-alpha-D-galactose  (cytosol)
   Genes: G_PHVUL.004G080400 or G_PHVUL.004G082000 or G_PHVUL.009G130500

UDP-N-acetyl-beta-L-fucosamine biosynthesis
1. RXN-14759
   UDP-2-acetamido-2,6-dideoxy-beta-L-arabino-hex-4-ulose <-> UDP-2-acetamido-2,6-dideoxy-beta-L-lyxo-4-hexulose  (cytosol)
   Genes: G_PHVUL.001G101300

sucrose biosynthesis II
1. SPS, EC 2.4.1.14
   UDP-alpha-D-glucose + beta-D-fructofuranose 6-phosphate -> H+ + UDP + sucrose 6F-phosphate  (cytosol)
   Genes: G_PHVUL.003G170100 or G_PHVUL.005G002600 or G_PHVUL.006G031700
2. Sucrose-6-phosphate phosphohydrolase, EC 3.1.3.24
   H2O + sucrose 6F-phosphate -> phosphate + sucrose  (cytosol)
   Genes: G_PHVUL.007G233700 or G_PHVUL.007G265500

ethylene biosynthesis I (plants)
1. ATP:L-methione S-adenosyltransferase, EC 2.5.1.6
   H2O + ATP + L-methionine -> S-adenosyl-L-methionine + phosphate + diphosphate  (cytosol)
   Genes: G_PHVUL.003G120000 or G_PHVUL.003G120201 or G_PHVUL.003G120300 or G_PHVUL.007G148000 or G_PHVUL.007G148100 or G_PHVUL.007G210700 or G_PHVUL.001G216600 or G_PHVUL.001G222800 or G_PHVUL.001G179500 or G_PHVUL.001G216700

nicotine degradation I (pyridine pathway)
1. 2-Oxoglutaramate amidohydrolase, EC 3.5.1.111
   H2O + 2-oxoglutaramate -> ammonium + 2-oxoglutarate  (cytosol)
   Genes: G_PHVUL.009G081000

curcuminoid biosynthesis
1. trans-Cinnamate:CoA ligase (AMP-forming), EC 6.2.1.-
   ATP + coenzyme A + cinnamate -> AMP + diphosphate + cinnamoyl-CoA  (cytosol)
   Genes: G_PHVUL.006G086100

Citrate cycle (TCA cycle)
1. IDH (ambiguous)
   NADP+ + D-threo-isocitrate <-> H+ + NADPH + oxalosuccinate  (cytosol)
   Genes: G_PHVUL.005G043900 or G_PHVUL.008G239900 or G_PHVUL.004G011200
2. Oxalosuccinate:NADP+ oxidoreductase (decarboxylating)
   H+ + oxalosuccinate <-> CO2 + 2-oxoglutarate  (cytosol)
   Genes: G_PHVUL.005G043900 or G_PHVUL.008G239900 or G_PHVUL.004G011200

superpathway of fucose and rhamnose degradation
1. (S)-lactaldehyde:NAD+ oxidoreductase, EC 1.2.1.22
   H2O + NAD+ + (S)-lactaldehyde <-> 2 H+ + NADH + (S)-lactate  (cytosol)
   Genes: G_PHVUL.L009143 or G_PHVUL.002G275200 or G_PHVUL.001G072600 or G_PHVUL.004G018000 or G_PHVUL.011G059400 or G_PHVUL.009G226700 or G_PHVUL.009G126400 or G_PHVUL.003G258500 or G_PHVUL.003G113500 or G_PHVUL.003G199100 or G_PHVUL.003G052500 or G_PHVUL.002G314000 or G_PHVUL.002G072100 or G_PHVUL.002G314100 or G_PHVUL.004G162300 or G_PHVUL.004G162200

Starch and sucrose metabolism
1. 3.2.1.48-RXN, EC 3.2.1.26
   H2O + sucrose -> beta-D-fructofuranose + D-glucopyranose  (cytosol)
   Genes: G_PHVUL.007G091300 or G_PHVUL.007G203100 or G_PHVUL.001G224200 or G_PHVUL.002G266600
2. ADPglucose sugarphosphohydrolase
   H2O + ADP-alpha-D-glucose <-> 2 H+ + AMP + alpha-D-glucopyranose 1-phosphate  (cytosol)
   Genes: G_PHVUL.003G216900

D-myo-inositol-5-phosphate metabolism
1. RXN-10958, EC 3.1.3.95
   H2O + 1-phosphatidyl-1D-myo-inositol 3,5-bisphosphate -> phosphate + a 1-phosphatidyl-1D-myo-inositol 5-phosphate  (cytosol)
   Genes: G_PHVUL.007G105800
2. 1-phosphatidyl-1D-myo-inositol-4,5-bisphosphate 4-phosphohydrolase, EC 3.1.3.78
   H2O + a 1-phosphatidyl-1D-myo-inositol 4,5-bisphosphate -> phosphate + a 1-phosphatidyl-1D-myo-inositol 5-phosphate  (cytosol)

dissimilatory sulfate reduction I (to hydrogen sufide))
1. ADENYLYLSULFATE-REDUCTASE-RXN, EC 1.8.99.2
   2 H+ + AMP + sulfite + an oxidized electron carrier <-> adenosine 5'-phosphosulfate + a reduced two electron carrier  (cytosol)
   Genes: G_PHVUL.006G149200
2. ATP:sulfate adenylyltransferase, EC 2.7.7.4
   H+ + ATP + sulfate -> diphosphate + adenosine 5'-phosphosulfate  (cytosol)
   Genes: G_PHVUL.004G045400 or G_PHVUL.007G062900

Amino sugar and nucleotide sugar metabolism
1. NADH 5alpha-reductase, EC 1.6.2.2
   NADH + 2 a ferricytochrome b5 <-> H+ + NAD+ + 2 a ferrocytochrome b5  (cytosol)
   Genes: G_PHVUL.003G162900 or G_PHVUL.003G257700 or G_PHVUL.011G187800 or G_PHVUL.008G168000 or G_PHVUL.001G107300

3-hydroxypropanoate cycle
1. biotin carboxylase, EC 6.3.4.14
   ATP + hydrogencarbonate + a [biotin carboxyl-carrier-protein dimer]-N6-biotinyl-L-lysine -> H+ + ADP + phosphate + a [carboxyl-carrier protein dimer]-N6-carboxybiotinyl-L-lysine  (cytosol)
   Genes: G_PHVUL.009G028700 or G_PHVUL.002G302900

cyanate degradation
1. Carbonic acid hydro-lyase, EC 4.2.1.1
   H+ + hydrogencarbonate <-> H2O + CO2  (cytosol)
2. Cyanate C-N-lyase
   H+ + hydrogencarbonate + cyanate -> CO2 + carbamate  (cytosol)
   Genes: G_PHVUL.007G275000

L-cysteine biosynthesis III (from L-homocysteine)
1. RXN-14048
   L-cystathionine -> H+ + (2Z)-2-aminobut-2-enoate + L-cysteine  (cytosol)
   Genes: G_PHVUL.007G204900 or G_PHVUL.007G209500 or G_PHVUL.001G222200

pyrimidine ribonucleosides salvage I
1. ATP:uridine 5'-phosphotransferase, EC 2.7.1.48
   ATP + uridine -> H+ + ADP + UMP  (cytosol)
   Genes: G_PHVUL.003G180800 or G_PHVUL.003G210100 or G_PHVUL.003G044700 or G_PHVUL.008G281900 or G_PHVUL.004G066400 or G_PHVUL.001G114500 or G_PHVUL.001G156700 or G_PHVUL.006G059500 or G_PHVUL.002G095000

adenine and adenosine salvage VI
1. ATP:adenosine 5'-phosphotransferase, EC 2.7.1.20
   ATP + adenosine -> H+ + ADP + AMP  (cytosol)
   Genes: G_PHVUL.010G070000 or G_PHVUL.007G150300 or G_PHVUL.001G178000

glycine biosynthesis III
1. L-Alanine:glyoxylate aminotransferase, EC 2.6.1.44
   L-alanine + glyoxylate <-> pyruvate + glycine  (cytosol)
   Genes: G_PHVUL.010G078258 or G_PHVUL.008G087600 or G_PHVUL.006G029100 or G_PHVUL.002G150800 or G_PHVUL.002G263500

jadomycin biosynthesis
1. Acetyl-CoA:carbon-dioxide ligase (ADP-forming), EC 6.4.1.2
   ATP + acetyl-CoA + hydrogencarbonate -> H+ + ADP + phosphate + malonyl-CoA  (cytosol)
   Genes: G_PHVUL.003G256800 or G_PHVUL.009G028700 or G_PHVUL.005G175100 or G_PHVUL.005G175400 or G_PHVUL.008G108700 or G_PHVUL.008G053000 or G_PHVUL.004G034300 or G_PHVUL.004G035000 or G_PHVUL.001G247000 or G_PHVUL.006G066900 or G_PHVUL.002G278116 or G_PHVUL.002G302900

pentose phosphate pathway (oxidative branch) I
1. 6-Phospho-D-gluconate:NADP+ 2-oxidoreductase (decarboxylating), EC 1.1.1.44
   NADP+ + D-gluconate 6-phosphate -> NADPH + CO2 + D-ribulose 5-phosphate  (cytosol)
   Genes: G_PHVUL.008G023700 or G_PHVUL.004G046100 or G_PHVUL.002G295300 or G_PHVUL.002G295104
2. D-Glucose-6-phosphate:NADP+ 1-oxoreductase, EC 1.1.1.49
   D-glucopyranose 6-phosphate + NADP+ -> H+ + NADPH + 6-phospho D-glucono-1,5-lactone  (cytosol)
   Genes: G_PHVUL.010G143200 or G_PHVUL.008G016900 or G_PHVUL.008G148700 or G_PHVUL.004G057000 or G_PHVUL.001G223300

pyrimidine deoxyribonucleotide phosphorylation
1. ATP:CMP phosphotransferase, EC 2.7.4.13, 2.7.4.14, 2.7.4.25
   ATP + dCMP -> ADP + dCDP  (cytosol)
   Genes: G_PHVUL.010G040800

4-amino-2-methyl-5-diphosphomethylpyrimidine biosynthesis
1. ATP:4-amino-2-methyl-5-phosphomethylpyrimidine phosphotransferase, EC 2.7.4.7
   ATP + 4-amino-2-methyl-5-(phosphooxymethyl)pyrimidine -> ADP + 4-amino-2-methyl-5-(diphosphooxymethyl)pyrimidine  (cytosol)
   Genes: G_PHVUL.006G216300

esculetin modification
1. RXN-14182, EC 2.4.1.-
   UDP-alpha-D-glucose + esculetin <-> H+ + UDP + esculin  (cytosol)
   Genes: G_PHVUL.003G097400 or G_PHVUL.003G046900 or G_PHVUL.003G097200 or G_PHVUL.003G047000 or G_PHVUL.008G131100 or G_PHVUL.008G130100 or G_PHVUL.002G093300 or G_PHVUL.002G093400 or G_PHVUL.002G094950 or G_PHVUL.002G054100
2. cichoriin transglucosylase (6-O-glucosyltransferase activity), EC 2.4.1.-
   H2O + esculin <-> D-glucopyranose + esculetin  (cytosol)

trehalose biosynthesis I
1. UDPglucose:D-glucose-6-phosphate 1-alpha-D-glucosyltransferase, EC 2.4.1.15
   UDP-alpha-D-glucose + D-glucopyranose 6-phosphate <-> H+ + UDP + alpha,alpha-trehalose 6-phosphate  (cytosol)
   Genes: G_PHVUL.003G016300 or G_PHVUL.003G150400 or G_PHVUL.003G053000 or G_PHVUL.003G198800 or G_PHVUL.009G180300 or G_PHVUL.005G076500 or G_PHVUL.011G170300 or G_PHVUL.011G127700 or G_PHVUL.007G031800 or G_PHVUL.002G072400 or G_PHVUL.002G243600 or G_PHVUL.002G102300

D-arabinose degradation I
1. glycolaldehyde:NAD+ oxidoreductase, EC 1.2.1.21
   H2O + NAD+ + glycolaldehyde <-> 2 H+ + NADH + glycolate  (cytosol)
   Genes: G_PHVUL.L009143 or G_PHVUL.002G275200 or G_PHVUL.001G072600 or G_PHVUL.004G018000 or G_PHVUL.011G059400 or G_PHVUL.009G226700 or G_PHVUL.009G126400 or G_PHVUL.003G258500 or G_PHVUL.003G113500 or G_PHVUL.003G199100 or G_PHVUL.003G052500 or G_PHVUL.002G314000 or G_PHVUL.002G072100 or G_PHVUL.002G314100 or G_PHVUL.004G162300 or G_PHVUL.004G162200

formaldehyde oxidation IV (thiol-independent)
1. Formaldehyde:NAD+ oxidoreductase, EC 1.2.1.46
   H2O + NAD+ + formaldehyde <-> 2 H+ + NADH + formate  (cytosol)
   Genes: G_PHVUL.L009143 or G_PHVUL.002G275200 or G_PHVUL.001G072600 or G_PHVUL.004G018000 or G_PHVUL.011G059400 or G_PHVUL.009G226700 or G_PHVUL.009G126400 or G_PHVUL.003G258500 or G_PHVUL.003G113500 or G_PHVUL.003G199100 or G_PHVUL.003G052500 or G_PHVUL.002G314000 or G_PHVUL.002G072100 or G_PHVUL.002G314100 or G_PHVUL.004G162300 or G_PHVUL.004G162200

xylitol degradation
1. Xylitol:NAD+ 2-oxidoreductase (D-xylulose-forming), EC 1.1.1.9
   NAD+ + xylitol <-> H+ + NADH + D-xylulose  (cytosol)
   Genes: G_PHVUL.003G171900 or G_PHVUL.003G245900

thiazole biosynthesis II (aerobic bacteria)
1. glycine oxidase
   oxygen + glycine -> H+ + hydrogen peroxide + 2-iminoacetate  (cytosol)
   Genes: G_PHVUL.L001686

superpathway of phospholipid biosynthesis I (bacteria)
1. PS decarboxylase, EC 4.1.1.65
   H+ + a phosphatidylserine -> CO2 + a phosphatidylethanolamine  (cytosol)
   Genes: G_PHVUL.006G208800 or G_PHVUL.002G057200

5-hexynoate biosynthesis
1. RXN-16468, EC 6.2.1.47
   ATP + a soluble [acyl-carrier protein] + hexanoate <-> AMP + diphosphate + a hexanoyl-[acp]  (cytosol)
   Genes: G_PHVUL.011G056700 or G_PHVUL.009G058300

NAD phosphorylation and dephosphorylation
1. NADP phosphatase, EC 3.1.3.1, 3.1.3.2
   H2O + NADP+ -> phosphate + NAD+  (cytosol)
2. ATP:NAD+ 2'-phosphotransferase, EC 2.7.1.23
   ATP + NAD+ -> H+ + ADP + NADP+  (cytosol)
   Genes: G_PHVUL.009G129700 or G_PHVUL.005G076600 or G_PHVUL.011G022700 or G_PHVUL.001G070700

L-arginine degradation VI (arginase 2 pathway)
1. L-glutamate 5-semialdehyde dehydratase (spontaneous)
   H+ + H2O + (S)-1-pyrroline-5-carboxylate <-> L-glutamate-5-semialdehyde  (cytosol)
2. L-Ornithine:2-oxo-acid aminotransferase, EC 2.6.1.13
   2-oxoglutarate + L-ornithine <-> L-glutamate + L-glutamate-5-semialdehyde  (cytosol)
   Genes: G_PHVUL.002G180400

L-glutamate biosynthesis IV
1. L-glutamate:NAD+ oxidoreductase (transaminating), EC 1.4.1.14
   H+ + NADH + 2-oxoglutarate + L-glutamine -> NAD+ + 2 L-glutamate  (cytosol)
   Genes: G_PHVUL.001G076400 or G_PHVUL.009G053900

Fatty Acid Degradation
1. 5.1.2.3-RXN
   (S)-3-hydroxybutanoyl-CoA <-> (3R)-3-hydroxybutanoyl-CoA  (cytosol)
   Genes: G_PHVUL.003G096400 or G_PHVUL.003G096500 or G_PHVUL.004G164800

aurachin A, B, C and D biosynthesis
1. RXN-17356
   aurachin C epoxide -> 4-hydroxy-2-methyl-4-[(2E,6E)-3,7,11-trimethyldodeca-2,6,10-trien-1-yl]quinolin-3(4H)-one 1-oxide  (cytosol)
2. RXN-17334
   4-hydroxy-2-methyl-4-[(2E,6E)-3,7,11-trimethyldodeca-2,6,10-trien-1-yl]quinolin-3(4H)-one 1-oxide <-> 4-hydroxy-2-methyl-3-oxo-4-farnesyl-3,4-dihydroquinoline-1-oxide  (cytosol)
   Genes: G_PHVUL.007G016700 or G_PHVUL.001G053900 or G_PHVUL.002G000800

TCA cycle IV (2-oxoglutarate decarboxylase)
1. ICL, EC 4.1.3.1
   D-threo-isocitrate -> glyoxylate + succinate  (cytosol)
   Genes: G_PHVUL.011G105500 or G_PHVUL.011G106801

L-methionine salvage from L-homocysteine
1. Homocysteine Methyltransferase, EC 2.1.1.10
   S-methyl-L-methionine + L-homocysteine -> H+ + 2 L-methionine  (cytosol)
   Genes: G_PHVUL.003G036100 or G_PHVUL.007G060300 or G_PHVUL.001G153900

folate transformations II
1. S-Aminomethyldihydrolipoylprotein:(6S)-tetrahydrofolate
   H2O + a 5,10-methenyltetrahydrofolate -> H+ + a (6S)-5-formyltetrahydrofolate  (cytosol)

oleate biosynthesis I (plants)
1. RXN-7903, EC 1.14.19.2
   2 H+ + oxygen + a stearoyl-[acp] + 2 a reduced ferredoxin [iron-sulfur] cluster -> 2 H2O + 2 an oxidized ferredoxin [iron-sulfur] cluster + an oleoyl-[acp]  (cytosol)
   Genes: G_PHVUL.003G297200 or G_PHVUL.001G064100 or G_PHVUL.001G063500 or G_PHVUL.006G006500
2. acyl coa transferase (c18:1(c9)), EC 6.2.1.3
   ATP + coenzyme A + oleate -> AMP + diphosphate + oleoyl-CoA  (cytosol)
   Genes: G_PHVUL.002G297800 or G_PHVUL.002G164000 or G_PHVUL.006G005500 or G_PHVUL.006G057300 or G_PHVUL.006G005400 or G_PHVUL.007G212500 or G_PHVUL.007G054900 or G_PHVUL.008G163100 or G_PHVUL.008G115400 or G_PHVUL.011G049400 or G_PHVUL.011G020200 or G_PHVUL.009G124800 or G_PHVUL.003G010600 or G_PHVUL.003G036600 or G_PHVUL.010G148300

formaldehyde oxidation II (glutathione-dependent)
1. S-Formylglutathione hydrolase, EC 3.1.2.12
   H2O + S-formylglutathione -> H+ + formate + glutathione  (cytosol)
   Genes: G_PHVUL.007G250500
2. S-(hydroxymethyl)glutathione synthase, EC 4.4.1.22
   glutathione + formaldehyde -> S-(hydroxymethyl)glutathione  (cytosol)

pyruvate fermentation to butanol I
1. rxn02527, EC 1.1.1.-
   NAD+ + butan-1-ol <-> H+ + NADH + butan-1-al  (cytosol)
   Genes: G_PHVUL.006G222201 or G_PHVUL.001G167100 or G_PHVUL.001G067300 or G_PHVUL.001G064000 or G_PHVUL.007G154200 or G_PHVUL.004G136700 or G_PHVUL.008G207900 or G_PHVUL.008G207800 or G_PHVUL.008G207700 or G_PHVUL.008G104700 or G_PHVUL.L002337 or G_PHVUL.011G018000 or G_PHVUL.009G134700 or G_PHVUL.009G149500
2. rxn02528, EC 1.1.1.2
   NADP+ + butan-1-ol <-> H+ + NADPH + butan-1-al  (cytosol)
   Genes: G_PHVUL.010G016600 or G_PHVUL.010G016900 or G_PHVUL.010G017000 or G_PHVUL.010G017400 or G_PHVUL.010G016700 or G_PHVUL.010G017200 or G_PHVUL.010G017300 or G_PHVUL.010G016800 or G_PHVUL.010G017100 or G_PHVUL.003G033300 or G_PHVUL.003G091300 or G_PHVUL.011G007600 or G_PHVUL.007G180800 or G_PHVUL.001G109700 or G_PHVUL.006G092800 or G_PHVUL.006G095500

purine deoxyribonucleosides salvage
1. ATP:AMP phosphotransferase, EC 2.7.4.11, 2.7.4.13
   ATP + dAMP -> ADP + dADP  (cytosol)

indole-3-acetate biosynthesis II
1. 3-Indoleacetaldoxime hydro-lyase, EC 4.99.1.6
   (E)-(indol-3-yl)acetaldehyde oxime -> H2O + (indole-3-yl)acetonitrile  (cytosol)
   Genes: G_PHVUL.002G126000

gamma-glutamyl cycle
1. membrane alanyl aminopeptidase, EC 3.4.13.18
   H2O + L-cysteinylglycine -> glycine + L-cysteine  (cytosol)

L-phenylalanine biosynthesis III (cytosolic, plants)
1. Aminotransferase, EC 2.6.1.57
   L-tyrosine + 3-phenyl-2-oxopropanoate <-> L-phenylalanine + 3-(4-hydroxyphenyl)pyruvate  (cytosol)
   Genes: G_PHVUL.011G157500

abscisic acid degradation by glucosylation
1. rxn07406, EC 2.4.1.263
   UDP-alpha-D-glucose + 2-cis-abscisate -> UDP + beta-D-glucopyranosyl abscisate  (cytosol)
   Genes: G_PHVUL.003G047200 or G_PHVUL.003G239700 or G_PHVUL.007G039400 or G_PHVUL.007G039500 or G_PHVUL.007G039600
2. beta-D-glucopyranosyl abscisate glucohydrolase, EC 3.2.1.175
   H2O + beta-D-glucopyranosyl abscisate -> H+ + D-glucopyranose + 2-cis-abscisate  (cytosol)

linoleate biosynthesis II (animals)
1. acyl-CoA,hydrogen donor:oxygen delta12-oxidoreductase, EC 1.14.19.6
   2 H+ + oxygen + 2 a ferrocytochrome b5 + oleoyl-CoA -> 2 H2O + linoleoyl-CoA + 2 a ferricytochrome b5  (cytosol)
   Genes: G_PHVUL.007G259500 or G_PHVUL.001G142100

jasmonic acid biosynthesis
1. RXN-745
   (+)-7-epi-jasmonate <-> (-)-jasmonate  (cytosol)

chitin biosynthesis
1. alpha,alpha-trehalase, EC 3.2.1.28
   H2O + alpha,alpha-trehalose -> alpha-D-glucopyranose + beta-D-glucopyranose  (cytosol)
   Genes: G_PHVUL.002G301500

superpathway of 4-aminobutanoate degradation
1. 4-Aminobutanoate:2-oxoglutarate aminotransferase, EC 2.6.1.19
   2-oxoglutarate + 4-aminobutanoate -> L-glutamate + succinate semialdehyde  (cytosol)
   Genes: G_PHVUL.011G024300
2. Succinate-semialdehyde:NAD+ oxidoreductase, EC 1.2.1.24
   H2O + NAD+ + succinate semialdehyde -> 2 H+ + NADH + succinate  (cytosol)
   Genes: G_PHVUL.L001681 or G_PHVUL.L001881 or G_PHVUL.005G048150

reductive acetyl coenzyme A pathway I (homoacetogenic bacteria)
1. Formate:tetrahydrofolate ligase (ADP-forming), EC 6.3.4.3
   ATP + a tetrahydrofolate + formate <-> ADP + phosphate + an N10-formyltetrahydrofolate  (cytosol)
   Genes: G_PHVUL.007G006400

pyrimidine deoxyribonucleotides dephosphorylation
1. dCTP nucleotidohydrolase, EC 3.6.1.12, 3.6.1.65, 3.6.1.9
   H2O + dCTP -> H+ + diphosphate + dCMP  (cytosol)
   Genes: G_PHVUL.010G031100 or G_PHVUL.003G187100 or G_PHVUL.003G187033 or G_PHVUL.L001765 or G_PHVUL.008G137600 or G_PHVUL.002G303900 or G_PHVUL.007G236950 or G_PHVUL.004G176900 or G_PHVUL.011G014800 or G_PHVUL.003G210800

L-cysteine biosynthesis I
1. serine O-acetyltransferase, EC 2.3.1.30
   acetyl-CoA + L-serine -> coenzyme A + O-acetyl-L-serine  (cytosol)
   Genes: G_PHVUL.010G110600 or G_PHVUL.003G269000 or G_PHVUL.008G277800 or G_PHVUL.001G170600 or G_PHVUL.002G114700 or G_PHVUL.006G055200
2. O3-Acetyl-L-serine acetate-lyase (adding hydrogen sulfide), EC 2.5.1.47
   O-acetyl-L-serine + hydrogen sulfide -> H+ + acetate + L-cysteine  (cytosol)
   Genes: G_PHVUL.003G060200 or G_PHVUL.008G061100 or G_PHVUL.008G278600 or G_PHVUL.007G185200 or G_PHVUL.007G057600 or G_PHVUL.007G185100 or G_PHVUL.001G107500 or G_PHVUL.006G099100 or G_PHVUL.002G045200

L-glutamate degradation IV
1. 4-aminobutanoate:pyruvate aminotransferase, EC 2.6.1.96
   pyruvate + 4-aminobutanoate -> L-alanine + succinate semialdehyde  (cytosol)
   Genes: G_PHVUL.011G024300

NADH repair (prokaryotes)
1. (6S)-6beta-hydroxy-1,4,5,6-tetrahydronicotinamide-adenine-dinucleotide hydro-lyase (ADP-hydrolysing; NADH-forming), EC 4.2.1.136
   ADP + (S)-NADHX <-> H+ + phosphate + NADH + AMP  (cytosol)
   Genes: G_PHVUL.003G091700

pyrimidine deoxyribonucleotides biosynthesis from CTP
1. dCDP nucleotidohydrolase, EC 3.6.1.6
   H2O + dCDP <-> H+ + phosphate + dCMP  (cytosol)
   Genes: G_PHVUL.002G120700 or G_PHVUL.002G084900 or G_PHVUL.006G017211 or G_PHVUL.001G096900 or G_PHVUL.001G100100 or G_PHVUL.001G099900 or G_PHVUL.004G077550 or G_PHVUL.003G279000 or G_PHVUL.003G202500
2. dCMP aminohydrolase, EC 3.5.4.12
   H+ + H2O + dCMP <-> ammonium + dUMP  (cytosol)
   Genes: G_PHVUL.003G211300

purine nucleobases degradation I (anaerobic)
1. 10-Formyltetrahydrofolate amidohydrolase, EC 3.5.1.10
   H2O + an N10-formyltetrahydrofolate -> H+ + a tetrahydrofolate + formate  (cytosol)
   Genes: G_PHVUL.003G221600 or G_PHVUL.002G057400

L-ornithine biosynthesis II
1. ATP:L-glutamate 5-phosphotransferase, EC 2.7.2.11
   ATP + L-glutamate -> ADP + gamma-L-glutamyl 5-phosphate  (cytosol)
   Genes: G_PHVUL.010G015400 or G_PHVUL.008G230300 or G_PHVUL.008G115100 or G_PHVUL.001G236900
2. L-Glutamate-5-semialdehyde:NADP+ 5-oxidoreductase (phosphorylationg), EC 1.2.1.41
   H+ + NADPH + gamma-L-glutamyl 5-phosphate -> phosphate + NADP+ + L-glutamate-5-semialdehyde  (cytosol)
   Genes: G_PHVUL.010G015400 or G_PHVUL.008G230300 or G_PHVUL.008G115100 or G_PHVUL.001G236900

glutathione biosynthesis
1. L-Glutamate:L-cysteine gamma-ligase (ADP-forming), EC 6.3.2.2
   ATP + L-glutamate + L-cysteine -> H+ + ADP + phosphate + gamma-L-glutamyl-L-cysteine  (cytosol)
   Genes: G_PHVUL.002G157600 or G_PHVUL.002G289200
2. gamma-L-Glutamyl-L-cysteine:glycine ligase (ADP-forming), EC 6.3.2.3
   ATP + glycine + gamma-L-glutamyl-L-cysteine -> H+ + ADP + phosphate + glutathione  (cytosol)
   Genes: G_PHVUL.006G094500 or G_PHVUL.006G094600 or G_PHVUL.006G094700

thiamine diphosphate biosynthesis III (Staphylococcus)
1. thiamin phosphatase, extracellular, EC 3.1.3.100
   H2O + thiamine phosphate -> phosphate + thiamine  (cytosol)

ajugose biosynthesis II (galactinol-independent)
1. RXN-8287, EC 2.4.1.-
   2 raffinose -> sucrose + stachyose  (cytosol)
   Genes: G_PHVUL.001G255500

L-isoleucine degradation I
1. 2KETO-3METHYLVALERATE-RXN, EC 1.2.1.25
   coenzyme A + NAD+ + (S)-3-methyl-2-oxopentanoate <-> NADH + CO2 + 2-methylbutanoyl-CoA  (cytosol)
2. Propanoyl-CoA:acetyl-CoA C-acyltransferase, EC 2.3.1.16
   coenzyme A + 2-methylacetoacetyl-CoA <-> acetyl-CoA + propanoyl-CoA  (cytosol)

detoxification of reactive carbonyls in chloroplasts
1. RXN-12297, EC 1.1.1.-
   H+ + NADPH + (E)-2-pentenal -> NADP+ + (E)-2-pentenol  (cytosol)
   Genes: G_PHVUL.010G016600 or G_PHVUL.010G016900 or G_PHVUL.010G017000 or G_PHVUL.010G017400 or G_PHVUL.010G016700 or G_PHVUL.010G017200 or G_PHVUL.010G017300 or G_PHVUL.010G016800 or G_PHVUL.010G017100 or G_PHVUL.003G033300 or G_PHVUL.003G091300 or G_PHVUL.011G007600 or G_PHVUL.007G180800 or G_PHVUL.001G109700 or G_PHVUL.006G092800 or G_PHVUL.006G095500

reactive oxygen species degradation
1. Glutathione:hydrogen-peroxide oxidoreductase, EC 1.11.1.9
   2 glutathione + hydrogen peroxide -> 2 H2O + glutathione disulfide  (cytosol)
   Genes: G_PHVUL.007G169601 or G_PHVUL.001G149000 or G_PHVUL.006G020800 or G_PHVUL.002G157200

coniferin metabolism
1. Coniferin beta-D-glucosidase, EC 3.2.1.126
   H2O + coniferin -> coniferyl alcohol + D-glucopyranose  (cytosol)

4-hydroxyindole-3-carbonyl nitrile biosynthesis
1. (indol-3-yl)acetaldehyde-oxime hydro-lyase, EC 4.99.1.6
   (E)-(indol-3-yl)acetaldehyde oxime <-> H2O + (indole-3-yl)acetonitrile  (cytosol)
   Genes: G_PHVUL.002G126000

superpathway of cytosolic glycolysis (plants), pyruvate dehydrogenase and TCA cycle
1. Beta-ketoglutaric-isocitric carboxylase, EC 1.1.1.286, 1.1.1.41
   NAD+ + D-threo-isocitrate -> NADH + CO2 + 2-oxoglutarate  (cytosol)
   Genes: G_PHVUL.003G268900 or G_PHVUL.008G291500 or G_PHVUL.007G150400 or G_PHVUL.002G114600
2. 2OXOGLUTARATEDEH-RXN, EC 1.2.1.-
   coenzyme A + NAD+ + 2-oxoglutarate -> NADH + CO2 + succinyl-CoA  (cytosol)

L-tyrosine biosynthesis II
1. L-arogenate:2-oxoglutarate aminotransferase, EC 2.6.1.79
   2-oxoglutarate + L-arogenate <-> L-glutamate + prephenate  (cytosol)
2. L-arogenate:NAD+ oxidoreductase, EC 1.3.1.78
   NADP+ + L-arogenate -> L-tyrosine + NADPH + CO2  (cytosol)
   Genes: G_PHVUL.003G178200 or G_PHVUL.001G247200

stachyose degradation
1. R03634, EC 3.2.1.22
   H2O + stachyose -> alpha-D-galactopyranose + raffinose  (cytosol)
   Genes: G_PHVUL.008G282600 or G_PHVUL.001G135200 or G_PHVUL.006G135500
2. R06070, EC 3.2.1.-
   H2O + raffinose -> sucrose + alpha-D-galactopyranose  (cytosol)

superpathway of acetate utilization and formation
1. Acetate:CoA ligase (AMP-forming), EC 6.2.1.1
   ATP + coenzyme A + acetate -> acetyl-CoA + AMP + diphosphate  (cytosol)
   Genes: G_PHVUL.003G111400 or G_PHVUL.009G191300 or G_PHVUL.001G097800 or G_PHVUL.006G122900 or G_PHVUL.002G235900 or G_PHVUL.002G237900

S-methyl-L-methionine cycle
1. S-Adenosyl-L-methionine:L-methionine S-methyltransferase, EC 2.1.1.12
   S-adenosyl-L-methionine + L-methionine -> S-adenosyl-L-homocysteine + S-methyl-L-methionine  (cytosol)
   Genes: G_PHVUL.006G221800 or G_PHVUL.002G310900

Biotin metabolism
1. 2.8.1.6-RXN
   2 S-adenosyl-L-methionine + dethiobiotin + 2 a reduced [2Fe-2S] ferredoxin + a sulfurated -> 2 L-methionine + biotin + 2 5'-deoxyadenosine + 2 an oxidized [2Fe-2S] ferredoxin + an unsulfurated  (cytosol)
   Genes: G_PHVUL.002G311600 or G_PHVUL.002G008200 or G_PHVUL.011G023300 or G_PHVUL.011G080850 or G_PHVUL.003G127900

Lysine biosynthesis
1. 2-AMINOADIPATE-AMINOTRANSFERASE-RXN, EC 2.6.1.39
   2-oxoglutarate + L-2-aminoadipate -> L-glutamate + 2-oxoadipate  (cytosol)

lipoate salvage I
1. ATP:lipoate adenylyltransferase
   a [lipoyl-carrier protein]-L-lysine + (lipoyl)adenylate <-> 2 H+ + AMP + a [lipoyl-carrier protein]-N6-[(R)-lipoyl]-L-lysine  (cytosol)
   Genes: G_PHVUL.008G037200

geranyl acetate biosynthesis
1. RXN-9194, EC 3.1.1.-
   H2O + geranyl acetate -> H+ + acetate + geraniol  (cytosol)
2. RXN-9192, EC 2.3.1.84
   acetyl-CoA + geraniol -> coenzyme A + geranyl acetate  (cytosol)
   Genes: G_PHVUL.010G014300 or G_PHVUL.010G014100 or G_PHVUL.004G082800

superpathway of fatty acid biosynthesis initiation (E. coli)
1. RXN0-5055, EC 2.1.3.15
   acetyl-CoA + a [carboxyl-carrier protein dimer]-N6-carboxybiotinyl-L-lysine -> a [biotin carboxyl-carrier-protein dimer]-N6-biotinyl-L-lysine + malonyl-CoA  (cytosol)
2. malonyl-ACP:[acyl-carrier-protein] transferase, EC 2.3.1.39, 2.3.1.85, 2.3.1.86
   a soluble [acyl-carrier protein] + malonyl-CoA -> coenzyme A + a malonyl-[acp]  (cytosol)
   Genes: G_PHVUL.006G073300

guadinomine B biosynthesis
1. RXN-16909
   ATP + hydrogencarbonate -> ADP + carboxyphosphate  (cytosol)
   Genes: G_PHVUL.009G147600 or G_PHVUL.005G137400
2. RXN-16910
   ammonium + carboxyphosphate -> 2 H+ + phosphate + carbamate  (cytosol)
   Genes: G_PHVUL.009G147600 or G_PHVUL.005G137400

superpathway of D-myo-inositol (1,4,5)-trisphosphate metabolism
1. myo-Inositol 4-phosphate phosphahydrolase, EC 3.1.3.25
   H2O + 1D-myo-inositol 4-monophosphate -> phosphate + myo-inositol  (cytosol)
2. D-myo-Inositol 1,3,4,5-tetrakisphosphate 5-phosphohydrolase, EC 3.1.3.56
   H2O + D-myo-inositol (1,3,4,5)-tetrakisphosphate -> phosphate + D-myo-inositol (1,3,4)-trisphosphate  (cytosol)
   Genes: G_PHVUL.003G228700 or G_PHVUL.003G074300 or G_PHVUL.002G005300

Steroid hormone biosynthesis
1. 1.1.1.64-RXN
   NADP+ + testosterone <-> H+ + NADPH + androst-4-ene-3,17-dione  (cytosol)
   Genes: G_PHVUL.001G216100 or G_PHVUL.001G216200 or G_PHVUL.001G216000 or G_PHVUL.009G067700

L-methionine degradation I (to L-homocysteine)
1. S-Adenosyl-L-homocysteine hydrolase, EC 3.3.1.1
   S-adenosyl-L-homocysteine + H2O -> adenosine + L-homocysteine  (cytosol)
   Genes: G_PHVUL.003G051200 or G_PHVUL.001G266500

purine nucleotides degradation II (aerobic)
1. Adenosine 5'-monophosphate phosphohydrolase, EC 3.1.3.5
   H2O + AMP -> phosphate + adenosine  (cytosol)
   Genes: G_PHVUL.002G045800 or G_PHVUL.007G137100 or G_PHVUL.007G056000 or G_PHVUL.008G089100 or G_PHVUL.005G157500 or G_PHVUL.009G058000 or G_PHVUL.009G231200 or G_PHVUL.009G220400 or G_PHVUL.003G122300 or G_PHVUL.003G152500 or G_PHVUL.003G059600 or G_PHVUL.010G137700
2. Adenosine aminohydrolase, EC 3.5.4.4
   H+ + H2O + adenosine <-> ammonium + inosine  (cytosol)
   Genes: G_PHVUL.003G077000 or G_PHVUL.007G001000 or G_PHVUL.006G151100

methylglyoxal degradation VI
1. (R)-lactate:ferricytochrome-c 2-oxidoreductase, EC 1.1.2.4
   2 an oxidized c-type cytochrome + (R)-lactate <-> 2 H+ + 2 a reduced c-type cytochrome + pyruvate  (cytosol)
   Genes: G_PHVUL.001G199000

Nicotinate and nicotinamide metabolism
1. 2.7.7.1-RXN
   H+ + ATP + beta-nicotinamide D-ribonucleotide <-> NAD+ + diphosphate  (cytosol)
   Genes: G_PHVUL.008G279200

L-arginine degradation VII (arginase 3 pathway)
1. L-Arginine amidinohydrolase, EC 3.5.3.1
   H2O + L-arginine -> L-ornithine + urea  (cytosol)
   Genes: G_PHVUL.010G081600